Fructose and mannose metabolism in Lactobacillus hilgardii ATCC 8290
Subsystem of AGORA 1.03 Lactobacillus hilgardii ATCC 8290, a genome-scale metabolic model of Lactobacillus hilgardii ATCC 8290. It holds 5 reactions and 7 genes.

1. Mannose-6-Phosphate Isomerase, EC 5.3.1.8
   D-Mannose 6-phosphate ⇌ D-Fructose 6-phosphate  (cytosol)
   Genes: 525327.3.peg.403

2. D-Fructose-6-phosphate D-erythrose-4-phosphate-lyase
   D-Fructose 6-phosphate + phosphate → Acetyl phosphate + D-Erythrose 4-phosphate + H2O  (cytosol)
   Genes: (525327.3.peg.1115 and 525327.3.peg.1116) or 525327.3.peg.1665

3. D-Sorbitol Dehydrogenase (D-Fructose Producing), EC 1.1.1.14, 1.1.1.15
   NAD+ + D-glucitol → D-Fructose + H+ + NADH  (cytosol)
   Genes: 525327.3.peg.627

4. Hexokinase (D-Fructose:ATP), EC 2.7.1.1, 2.7.1.4
   ATP + D-Fructose → ADP + D-Fructose 6-phosphate + H+  (cytosol)
   Genes: 525327.3.peg.626

5. xylose isomerase, EC 5.3.1.5
   D-glucose ⇌ D-Fructose  (cytosol)
   Genes: 525327.3.peg.411